Burkholderia.gladioli_8_model (LanCong07/maize): Lipids
Organism: Burkholderia gladioli
3 reactions and 1 gene.
The model file names no subsystems; reactions are grouped by the subsystem or pathway that their identifiers have in BiGG, VMH, KEGG or MetaCyc, so a group may be only a fragment of its pathway.

- NAD+ + Palmitoyl-CoA (n-C16:0CoA) ⇌ H+ + Trans-Hexadec-2-enoyl-CoA + NADH in the cytosol. Acyl-CoA dehydrogenase (hexadecanoyl-CoA), encoded by bin1_SPAdes_re_assembly_contigs_fa_40.
- Acetoacetyl-CoA + H+ + NADH ⇌ S 3 Hydroxybutyryl CoA + NAD+ in the cytosol. 3 hydroxyacyl CoA dehydrogenase  acetoacetyl CoA (EC 1.1.1.35), no gene assigned.
- S 3 Hydroxybutyryl CoA ⇌ Crotonoyl-CoA + H2O in the cytosol. 3 hydroxyacyl CoA dehydratase  3 hydroxybutanoyl CoA (EC 4.2.1.150, 4.2.1.17, 4.2.1.55), no gene assigned.